Pathway: Nitrogen cycle - Janthinobacterium sp. 17J80-10
KEGG pathway jaj01310
Organism: Janthinobacterium sp. 17J80-10 (Prokaryotes > Bacteria > Betaproteobacteria > Janthinobacterium)
Genes are placed on KEGG's reference pathway by orthology. The organism may not use every step.
Class: Pathway map

## Dissimilatory nitrate reduction, nitrate => ammonia (module M00530, complete in this genome)
1. Nitrate => Nitrite. Nitrite + Acceptor + H2O <=> Nitrate + Reduced acceptor (R00798, EC 1.7.99.-). Catalysed by assimilatory nitrate reductase catalytic subunit: EKL02_16200; nitrate reductase (cytochrome): napA (EKL02_15650); nitrate reductase (cytochrome), electron transfer subunit: EKL02_15655. Alternatively: 2 Ferrocytochrome + Nitrate <=> 2 Ferricytochrome + Nitrite + H2O (R03071, EC 1.9.6.1). Catalysed by nitrate reductase (cytochrome): napA.
2. Nitrite => Ammonia. Ammonia + 3 NAD+ + 2 H2O <=> Nitrite + 3 NADH + 3 H+ (R00787, EC 1.7.1.15, 1.7.1.4). Catalysed by nitrite reductase (NADH) large subunit: EKL02_12620; nitrite reductase (NADH) small subunit: nirD (EKL02_12625); nitrite reductase [NAD(P)H] small subunit: nirD (EKL02_16205); nitrite reductase [NAD(P)H] large subunit: EKL02_16210.

## Denitrification, nitrate => nitrogen (module M00529, partly present)
1. Nitrate => Nitrite. Reaction R00798 (EKL02_16200, napA, EKL02_15655), as in step 1 of module M00530.
- Alternative to step 1: Nitrate => Nitrite. Reaction R03071 (napA), as in step 1 of module M00530.
2. Nitrite => Nitric oxide. Nitric oxide + H2O + Ferricytochrome c <=> Nitrite + Ferrocytochrome c + H+ (R00783, EC 1.7.2.1). Catalysed by nitrite reductase (NO-forming): EKL02_14025, nirK (EKL02_14855). Alternatively: Nitric oxide + H2O + Oxidized azurin <=> Nitrite + Reduced azurin + H+ (R00785, EC 1.7.2.1). Catalysed by nitrite reductase (NO-forming): EKL02_14025, nirK.
3. Nitric oxide => Nitrous oxide. 2 Nitric oxide + 2 Ferrocytochrome c + 2 H+ <=> Nitrous oxide + 2 Ferricytochrome c + H2O (R00294, EC 1.7.2.5). Catalysed by nitric oxide reductase subunit C: EKL02_14035; nitric oxide reductase subunit B: EKL02_14040, EKL02_14900.
4. Nitrous oxide => Nitrogen. Reaction R02804. No gene is listed for this step.

## Modules complete in this genome
- Assimilatory nitrate reduction, nitrate => ammonia (M00531)
- Dissimilatory nitrate reduction, nitrate => ammonia (M00530)
